AGORA2 Streptococcus agalactiae GB00887: Terpenoid backbone biosynthesis
Organism: Streptococcus agalactiae GB00887
9 reactions and 7 genes.

1. geranylgeranyltranstransferase (GGTT), EC 2.5.1.81
   2-trans,6-trans,10-trans-geranylgeranyl diphosphate(3-) + Isopentenyl diphosphate => all-trans-Pentaprenyl diphosphate + Diphosphate  (cytosol)
   Genes: SAG0345_RS114360

2. trans-pentaprenyltranstransferase (PPTT), EC 2.5.1.90
   Isopentenyl diphosphate + all-trans-Pentaprenyl diphosphate => all-trans-Hexaprenyl diphosphate + Diphosphate  (cytosol)
   Genes: SAG0345_RS114360

3. trans-hexaprenyltranstransferase (HEXTT), EC 2.5.1.30
   all-trans-Hexaprenyl diphosphate + Isopentenyl diphosphate => all-trans-Heptaprenyl diphosphate + Diphosphate  (cytosol)
   Genes: unknown gene and SAG0345_RS114360

4. all-trans-Heptaprenyltransferase (HETT), EC 2.5.1.90
   all-trans-Heptaprenyl diphosphate + Isopentenyl diphosphate => all-trans-Octaprenyl diphosphate + Diphosphate  (cytosol)

5. dimethylallyl-diphosphate:leachianone-G 2-dimethylallyltransferase (LCNGDMAT)
   Dimethylallyl diphosphate + Leachianone G <=> Diphosphate + Sophoraflavanone G  (cytosol)
   Genes: SAG0345_RS119990

6. 2-C-methyl-D-erythritol 4-phosphate cytidylyltransferase (MEPCT), EC 2.7.7.60
   2-C-methyl-D-erythritol 4-phosphate + CTP + H+ => 4-(cytidine 5-diphospho)-2-C-methyl-D-erythritol + Diphosphate  (cytosol)
   Genes: WP_001865311.1 or SAG0345_RS111875

7. 4-(cytidine 5-diphospho)-2-C-methyl-D-erythritol kinase (CDPMEK), EC 2.7.1.148
   4-(cytidine 5-diphospho)-2-C-methyl-D-erythritol + ATP => 2-phospho-4-(cytidine 5-diphospho)-2-C-methyl-D-erythritol + ADP + H+  (cytosol)
   Genes: SAG0345_RS115945

8. dimethylallyl-diphosphate:naringenin 8-dimethylallyltransferase (NGNDMAT)
   Dimethylallyl diphosphate + Naringenin <=> Flavaprenin + Diphosphate  (cytosol)
   Genes: WP_000174549.1

9. S-prenyl-L-cysteine:oxygen oxidoreductase (PCYSOR)
   H2O + O2 + Prenyl-L-cysteine => L-cysteine + Hydrogen peroxide + Prenal  (cytosol)
   Genes: WP_000438902.1

Genes: SAG0345_RS115945, SAG0345_RS114360, SAG0345_RS119990, WP_001865311.1, SAG0345_RS111875, WP_000174549.1, WP_000438902.1